One subsystem of Model Exported from COBRA Toolbox (emilpaulitz/PCM), a genome-scale metabolic model of an organism or community that the file does not name: 4 reactions and 4 genes.

reaction | equation | compartment | EC | gene rule | PMID
L-glutamine amidohydrolase | H2O, water + Glutamine + 2.95947 prot_G00557 => Glutamate + Ammonia | chloroplast | 1.4.7.1, 2.6.1.85, 6.3.4.2, 6.3.5.5 | ATIshikawa_2G28230 | -
L-glutamine amidohydrolase | H2O, water + Glutamine + 5.08203 prot_G00573 => Glutamate + Ammonia | chloroplast | 1.4.7.1, 2.6.1.85, 6.3.4.2, 6.3.5.5 | ATIshikawa_2G40420 | -
L-glutamine amidohydrolase | H2O, water + Glutamine + 5.05549 prot_G01245 => Glutamate + Ammonia | chloroplast | 1.4.7.1, 2.6.1.85, 6.3.4.2, 6.3.5.5 | ATIshikawa_5G12980 | -
L-glutamine amidohydrolase | H2O, water + Glutamine + 6.92771 prot_G01292 => Glutamate + Ammonia | chloroplast | 1.4.7.1, 2.6.1.85, 6.3.4.2, 6.3.5.5 | ATIshikawa_5G52100 | -

Genes: ATIshikawa_2G28230, ATIshikawa_2G40420, ATIshikawa_5G12980, ATIshikawa_5G52100

Subsystem: MetaCyc:L-glutamine degradation I